AGORA2 Escherichia coli 2854350: Others
Organism: Escherichia coli 2854350
6 reactions and 8 genes.

- L-Carnitinyl-CoA <-> crotonobetainyl-CoA + H2O in the cytosol. Carnityl-CoA dehydratse (EC 4.2.1.149), encoded by EC2854350_RS01785 or WP_000004404.1. MetaNetX MNXR20191.
- 2,3-Dihydroxybenzoate + ATP + H+ -> (2,3-Dihydroxybenzoyl)adenylate + Diphosphate in the cytosol. 2,3-dihydroxybenzoate adenylate synthase (EC 2.7.7.58), encoded by EC2854350_RS04505. MetaNetX MNXR1543.
- L-Arginyl-Protein + H2O + H+ <-> Ammonium + Protein L-citrulline in the cytosol. Protein arginine iminohydrolase, encoded by EC2854350_RS04165.
- NADP+ + Protein dithiol <-> H+ + NADPH + Protein disulfide in the cytosol. NADPH protein-disulfide oxidoreductase, encoded by EC2854350_RS24060. MetaNetX MNXR7442.
- ATP + Dephospho-CoA + H+ <-> Adenine + 2-(5-triphosphoribosyl)-3-dephospho-CoA in the cytosol. triphosphoribosyl-dephospho-CoA synthase, encoded by WP_024172194.1 or EC2854350_RS15480.
- H2O + Peptide-L-methionine + Oxidized thioredoxin <-> Peptide-L-methionine (R)-S-oxide + Reduced thioredoxin in the cytosol. Peptide-methionine thioredoxin-disulfide S-oxidoreductase, encoded by EC2854350_RS11655. MetaNetX MNXR85179.

Genes: EC2854350_RS01785, WP_000004404.1, EC2854350_RS04505, EC2854350_RS04165, EC2854350_RS24060, WP_024172194.1, EC2854350_RS15480, EC2854350_RS11655